One subsystem of AGORA2 Streptococcus agalactiae STIR CD 27, a genome-scale metabolic model of Streptococcus agalactiae STIR CD 27, version 2.01: 15 reactions and 20 genes.

reaction | equation | compartment | EC | gene rule | PMID
D-Arabinonate hydro-lyase | D-Arabinonate ⇌ 2-Dehydro-3-deoxy-D-xylonate + H2O | cytosol | - | WP_001270886.1 | -
L-arabinitol:NADP oxidoreductase | L-arabinitol + NADP+ ⇌ L-arabinose + H+ + NADPH | cytosol | 1.1.1.21 | SAG0131_RS117170 | -
L-arabinose isomerase | L-arabinose ⇌ L-Ribulose | cytosol | 5.3.1.4 | SAG0131_RS114810 or SAG0131_RS114980 or WP_001294263.1 | -
ATP:D-galacturonate 1-phosphotransferase | ATP + D-Galacturonate ⇌ ADP + D-Galacturonate 1-phosphate | cytosol | - | udk [WP_001227823.1] | -
glucuronate isomerase (D-glucuronate) | D-glucuronate ⇌ D-Fructuronate | cytosol | 5.3.1.12 | uxaC [WP_000143795.1] or SAG0131_RS117605 | -
Mannonate oxidoreductase | D-Mannonate + NAD+ ⇌ D-Fructuronate + H+ + NADH | cytosol | 1.1.1.57 | SAG0131_RS117615 | -
glucuronate isomerase (D-galacturonate) | D-Galacturonate ⇌ D-Tagaturonate | cytosol | 5.3.1.12 | uxaC [WP_000143795.1] or SAG0131_RS117605 | -
D-mannonate hydrolyase | D-Mannonate → 2-Dehydro-3-deoxy-D-gluconate + H2O | cytosol | 4.2.1.8 | SAG0131_RS117610 or QOR44_RS03345 [WP_000426046.1] | -
2-dehydro-3-deoxygluconokinase | 2-Dehydro-3-deoxy-D-gluconate + ATP → 2-Dehydro-3-deoxy-D-gluconate 6-phosphate + ADP + H+ | cytosol | 2.7.1.178, 2.7.1.45 | SAG0131_RS117585 or SAG0131_RS116045 | -
L-ribulose-5-phosphate 3-epimerase | L-Ribulose 5-phosphate ⇌ L-Xylulose 5-phosphate | cytosol | 5.1.3.22, 5.-.-.- | 1154855.3.1823_38.peg | -
L-ribulose-phosphate 4-epimerase | L-Ribulose 5-phosphate ⇌ D-xylulose 5-phosphate(2-) | cytosol | 5.1.3.4 | WP_001129979.1 or SAG0131_RS111990 | -
Rhamnulose-1-phosphate aldolase (xylulose-1-phosphate) | L-Xylulose 1-phosphate → Dihydroxyacetone phosphate + glycolaldehyde | cytosol | 4.1.2.19 | SAG0131_RS111935 | -
UDP galactose:undecaprenyl-phosphate galactose phosphotransferase | Undecaprenyl phosphate + UDP-D-galactose(2-) ⇌ alpha-D-Galactosyl-diphosphoundecaprenol + UMP | cytosol | - | SAG0131_RS117055 | -
UDP-glucose 4,6-hydro-lyase (UDP-4-dehydro-6-deoxy-D-glucose-forming) | UDPglucose ⇌ H2O + UDP-4-dehydro-6-deoxy-D-glucose | cytosol | - | SAG0131_RS117610 or QOR44_RS03345 [WP_000426046.1] | -
xylose isomerase | aldehydo-D-xylose ⇌ D-xylulose | cytosol | 5.3.1.5 | SAG0131_RS116485 or QOR44_RS02235 [WP_000148892.1] | -

Subsystem: Pentose and glucuronate interconversions